Butanoate metabolism in Escherichia coli O55 H7 str CB9615
Subsystem of AGORA2 Escherichia coli O55 H7 str CB9615, a genome-scale metabolic model of Escherichia coli O55 H7 str CB9615, version 2.01. It holds 8 reactions and 7 genes.

1. (S)-3-Hydroxybutanoyl-coa[c] 3-epimerase, EC 5.1.2.3
   (S)-3-hydroxybutanoyl-CoA(4-) ⇌ (R)-3-hydroxybutanoyl-CoA(4-)  (cytosol)
   Genes: G2583_RS14795 or G2583_RS23905

2. Acetyl-CoA:acetoacetyl-CoA transferase, reversible, EC 2.8.3.8
   Acetoacetyl-CoA + Acetate ⇌ Acetoacetate + Acetyl-CoA  (cytosol)
   Genes: G2583_RS10675 and G2583_RS10675

3. Acetyl-CoA:butyrate-CoA transferase, reversible, EC 2.8.3.8
   Acetate + Butanoyl-CoA ⇌ Acetyl-CoA + Butyrate  (cytosol)
   Genes: G2583_RS10675 and G2583_RS10675

4. glutaryl-CoA dehydrogenase, EC 1.3.8.6
   Flavin adenine dinucleotide oxidized + glutaryl-CoA(5-) + proton → crotonoyl-CoA(4-) + Carbon dioxide + Flavin adenine dinucleotide reduced  (cytosol)

5. acyl-CoA dehydrogenase (butanoyl-CoA), EC 1.3.8.1
   crotonoyl-CoA(4-) + proton + Nicotinamide adenine dinucleotide - reduced ⇌ Butanoyl-CoA + Nicotinamide adenine dinucleotide  (cytosol)
   Genes: G2583_RS01305

6. malate decarboxylating oxidoreductase (decarboxylating), EC 1.1.1.83
   D-Malate + Nicotinamide adenine dinucleotide → Carbon dioxide + Nicotinamide adenine dinucleotide - reduced + Pyruvate  (cytosol)
   Genes: G2583_RS11510 and G2583_RS11510

7. succinate-semialdehyde dehydrogenase (NAD), reversible, EC 1.2.1.16, 1.2.1.24
   Water + Nicotinamide adenine dinucleotide + Succinic semialdehyde ⇌ 2 proton + Nicotinamide adenine dinucleotide - reduced + Succinate  (cytosol)
   Genes: G2583_RS09650

8. succinate-semialdehyde dehydrogenase (NADP), reversible, EC 1.2.1.16
   Water + Nicotinamide adenine dinucleotide phosphate + Succinic semialdehyde ⇌ 2 proton + Nicotinamide adenine dinucleotide phosphate - reduced + Succinate  (cytosol)
   Genes: G2583_RS17035

Genes: G2583_RS14795, G2583_RS23905, G2583_RS10675, G2583_RS01305, G2583_RS11510, G2583_RS09650, G2583_RS17035